One subsystem of Diaphorobacter-nitroreducens (paromita98/RECONSTRUCTION-OF-GENOME-SCALE-METABOLIC-MODEL), a genome-scale metabolic model of Diaphorobacter nitroreducens: 6 reactions and 5 genes.

1. 1,2-Ethanediol:NAD+ oxidoreductase, EC 1.1.1.77
   NAD + 1,2-Ethanediol <=> H+ + NADH + Glycolaldehyde  (cytosol)

2. glycolaldehyde:NAD+ oxidoreductase, EC 1.2.1.21
   H2O + NAD + Glycolaldehyde <=> 2 H+ + NADH + Glycolate  (cytosol)
   Genes: NZ_CP016278_1_1146172_1147626 or NZ_CP016278_1_1242320_1243795 or NZ_CP016278_1_2094770_2096209 or NZ_CP016278_1_2209637_2208204 or NZ_CP016278_1_747386_745956

3. Propane-1,2-diol:NAD+ oxidoreductase, EC 1.1.1.77
   NAD + 1,2-Propanediol <=> H+ + NADH + L-Lactaldehyde  (cytosol)

4. (S)-lactaldehyde:NAD+ oxidoreductase, EC 1.2.1.21
   H2O + NAD + L-Lactaldehyde => 2 H+ + NADH + L-Lactate  (cytosol)
   Genes: NZ_CP016278_1_1146172_1147626 or NZ_CP016278_1_1242320_1243795 or NZ_CP016278_1_2094770_2096209 or NZ_CP016278_1_2209637_2208204 or NZ_CP016278_1_747386_745956

5. (S)-Propane-1,2-diol:NAD+ oxidoreductase, EC 1.1.1.77
   NAD + (2S)-propane-1,2-diol <=> H+ + NADH + L-Lactaldehyde  (cytosol)

6. (R)-Propane-1,2-diol:NAD+ oxidoreductase, EC 1.1.1.77
   NAD + (R)-1,2-Propanediol <=> H+ + NADH + D-Lactaldehyde  (cytosol)

Subsystem: ethylene glycol degradation